Pathway: Biosynthesis of nucleotide sugars - Marixanthomonas sp. SCSIO 43207
KEGG pathway marx01250
Organism: Marixanthomonas sp. SCSIO 43207 (Prokaryotes > Bacteria > Bacteroidota > Marixanthomonas)
Projected from a reference pathway through KEGG orthologs, so not all of it need apply to this organism.
Class: Pathway map

## dTDP-L-Rha biosynthesis, Glc-1P => dTDP-L-Rha (module M00793, complete in this genome)
(1) D-Glucose 1-phosphate => dTDP-glucose. dTTP + D-Glucose 1-phosphate <=> Diphosphate + dTDP-glucose (R02328, EC 2.7.7.24). Catalysed by glucose-1-phosphate thymidylyltransferase: INR76_03630, rfbA (INR76_03995).
(2) dTDP-glucose => dTDP-4-oxo-6-deoxy-D-glucose. dTDP-glucose <=> dTDP-4-oxo-6-deoxy-D-glucose + H2O (R06513, EC 4.2.1.46). Catalysed by dTDP-glucose 4,6-dehydratase: INR76_03910, rfbB (INR76_04000).
(3) dTDP-4-oxo-6-deoxy-D-glucose <=> dTDP-4-dehydro-beta-L-rhamnose (R06514, EC 5.1.3.13). Catalysed by dTDP-4-dehydrorhamnose 3,5-epimerase: rfbC (INR76_03990).
(4) dTDP-4-dehydro-beta-L-rhamnose => dTDP-L-rhamnose. dTDP-L-rhamnose + NADP+ <=> dTDP-4-dehydro-beta-L-rhamnose + NADPH + H+ (R02777, EC 1.1.1.133). Catalysed by dTDP-4-dehydrorhamnose reductase: rfbD (INR76_03985).

## UDP-L-FucNAc biosynthesis, UDP-GlcNAc => UDP-L-FucNAc (module M00923, complete in this genome)
(1) UDP-N-acetyl-alpha-D-glucosamine => UDP-2-acetamido-2,6-dideoxy-beta-L-arabino-hexos-4-ulose. UDP-N-acetyl-alpha-D-glucosamine <=> UDP-2-acetamido-2,6-dideoxy-beta-L-arabino-hexos-4-ulose + H2O (R09697, EC 4.2.1.115). Catalysed by UDP-N-acetylglucosamine 4,6-dehydratase: INR76_09930.
(2) UDP-2-acetamido-2,6-dideoxy-beta-L-arabino-hexos-4-ulose <=> UDP-2-acetamido-2,6-dideoxy-beta-L-lyxo-4-hexulose (R12553, EC 1.1.1.367). Catalysed by UDP-2-acetamido-2,6-beta-L-arabino-hexul-4-ose reductase: INR76_09920.
(3) UDP-2-acetamido-2,6-dideoxy-beta-L-lyxo-4-hexulose => UDP-2-acetamido-2,6-dideoxy-beta-L-talose. UDP-2-acetamido-2,6-dideoxy-beta-L-lyxo-4-hexulose + NADPH + H+ <=> UDP-2-acetamido-2,6-dideoxy-beta-L-talose + NADP+ (R12552, EC 1.1.1.367). Catalysed by UDP-2-acetamido-2,6-beta-L-arabino-hexul-4-ose reductase: INR76_09920.
(4) UDP-2-acetamido-2,6-dideoxy-beta-L-talose <=> UDP-N-acetyl-beta-L-fucosamine (R10676, EC 5.1.3.28). Catalysed by UDP-N-acetyl-L-fucosamine synthase: wecB (INR76_09915).

## UDP-GalNAcA biosynthesis, UDP-GlcNAc => UDP-GalNAcA (module M01036, complete in this genome)
(1) UDP-N-acetyl-alpha-D-glucosamine => UDP-N-acetyl-2-amino-2-deoxy-D-glucuronate. UDP-N-acetyl-alpha-D-glucosamine + 2 NAD+ + H2O <=> UDP-N-acetyl-2-amino-2-deoxy-D-glucuronate + 2 NADH + 2 H+ (R00421, EC 1.1.1.136). Catalysed by UDP-N-acetyl-D-glucosamine/UDP-N-acetyl-D-galactosamine dehydrogenase: INR76_09960.
(2) UDP-N-acetyl-2-amino-2-deoxy-D-glucuronate <=> UDP-N-acetyl-D-galactosaminuronic acid (R08706, EC 5.1.3.45). Catalysed by UDP-N-acetylglucosamine/UDP-N-acetyl-alpha-D-glucosaminouronate 4-epimerase: INR76_09965.
(3) From the substrate of step 1: UDP-N-acetyl-alpha-D-glucosamine <=> UDP-N-acetyl-D-galactosamine (R00418, EC 5.1.3.7). Catalysed by UDP-N-acetylglucosamine/UDP-N-acetyl-alpha-D-glucosaminouronate 4-epimerase: INR76_09965.
(4) UDP-N-acetyl-D-galactosamine => UDP-N-acetyl-D-galactosaminuronic acid. UDP-N-acetyl-D-galactosamine + 2 NAD+ + H2O <=> UDP-N-acetyl-D-galactosaminuronic acid + 2 NADH + 2 H+ (R06894, EC 1.1.1.-). Catalysed by UDP-N-acetyl-D-glucosamine/UDP-N-acetyl-D-galactosamine dehydrogenase: INR76_09960.

## GDP-Man biosynthesis, Fru-6P => GDP-Man (module M01000, complete in this genome)
(1) D-Fructose 6-phosphate <=> D-Mannose 6-phosphate. D-Mannose 6-phosphate <=> D-Fructose 6-phosphate (R00772, EC 5.3.1.8). Catalysed by mannose-6-phosphate isomerase: INR76_08480.
(2) D-Mannose 6-phosphate <=> D-Mannose 1-phosphate (R01818, EC 5.4.2.8). Catalysed by phosphomannomutase: glmM (INR76_09760).
(3) D-Mannose 1-phosphate => GDP-mannose. GTP + D-Mannose 1-phosphate <=> Diphosphate + GDP-mannose (R00885, EC 2.7.7.13). Catalysed by mannose-1-phosphate guanylyltransferase: INR76_06970.

## UDP-MurNAc biosynthesis, Fru-6P => UDP-MurNAc (module M00995, partly present)
(1) D-Fructose 6-phosphate => D-Glucosamine 6-phosphate. L-Glutamine + D-Fructose 6-phosphate <=> L-Glutamate + D-Glucosamine 6-phosphate (R00768, EC 2.6.1.16). Catalysed by glutamine---fructose-6-phosphate transaminase (isomerizing): glmS (INR76_03080).
(2) D-Glucosamine 6-phosphate => alpha-D-Glucosamine 1-phosphate. Reaction R02060. No gene is listed for this step.
(3) alpha-D-Glucosamine 1-phosphate => N-Acetyl-alpha-D-glucosamine 1-phosphate. Reaction R05332. No gene is listed for this step.
(4) N-Acetyl-alpha-D-glucosamine 1-phosphate => UDP-N-acetyl-alpha-D-glucosamine. Reaction R00416. No gene is listed for this step.
(5) UDP-N-acetyl-alpha-D-glucosamine => UDP-N-acetyl-3-(1-carboxyvinyl)-D-glucosamine. Phosphoenolpyruvate + UDP-N-acetyl-alpha-D-glucosamine <=> UDP-N-acetyl-3-(1-carboxyvinyl)-D-glucosamine + Orthophosphate (R00660, EC 2.5.1.7). Catalysed by UDP-N-acetylglucosamine 1-carboxyvinyltransferase: murA (INR76_12075).
(6) UDP-N-acetyl-3-(1-carboxyvinyl)-D-glucosamine => UDP-N-acetylmuramate. UDP-N-acetylmuramate + NAD+ <=> UDP-N-acetyl-3-(1-carboxyvinyl)-D-glucosamine + NADH + H+ (R03191, EC 1.3.1.98). Catalysed by UDP-N-acetylmuramate dehydrogenase: murB (INR76_01090). Alternatively: UDP-N-acetylmuramate + NADP+ <=> UDP-N-acetyl-3-(1-carboxyvinyl)-D-glucosamine + NADPH + H+ (R03192, EC 1.3.1.98). Catalysed by UDP-N-acetylmuramate dehydrogenase: murB.

## CMP-KDO biosynthesis, ribulose-5P => CMP-KDO (module M00063, partly present)
(1) D-Ribulose 5-phosphate => D-Arabinose 5-phosphate. D-Arabinose 5-phosphate <=> D-Ribulose 5-phosphate (R01530, EC 5.3.1.13). Catalysed by arabinose-5-phosphate isomerase: INR76_08835.
(2) D-Arabinose 5-phosphate => 3-Deoxy-D-manno-octulosonate 8-phosphate. 3-Deoxy-D-manno-octulosonate 8-phosphate + Orthophosphate <=> Phosphoenolpyruvate + D-Arabinose 5-phosphate + H2O (R03254, EC 2.5.1.55). Catalysed by 2-dehydro-3-deoxyphosphooctonate aldolase (KDO 8-P synthase): kdsA (INR76_08175).
(3) 3-Deoxy-D-manno-octulosonate 8-phosphate => 3-Deoxy-D-manno-octulosonate. 3-Deoxy-D-manno-octulosonate 8-phosphate + H2O <=> 3-Deoxy-D-manno-octulosonate + Orthophosphate (R03350, EC 3.1.3.45). Catalysed by 3-deoxy-D-manno-octulosonate 8-phosphate phosphatase (KDO 8-P phosphatase): INR76_11870.
(4) 3-Deoxy-D-manno-octulosonate => CMP-3-deoxy-D-manno-octulosonate. Reaction R03351. No gene is listed for this step.

## Further reactions
CDP-3,6-dideoxy-D-glucose <=> CDP-3,6-dideoxy-D-mannose (R04266, EC 5.1.3.10). Catalysed by CDP-paratose 2-epimerase: INR76_03925, INR76_03930.
UDP-2-acetamido-2-deoxy-alpha-D-ribo-hex-3-uluronate => UDP-2-acetamido-3-amino-2,3-dideoxy-alpha-D-glucuronate. UDP-2-acetamido-2-deoxy-alpha-D-ribo-hex-3-uluronate + L-Glutamate <=> UDP-2-acetamido-3-amino-2,3-dideoxy-alpha-D-glucuronate + 2-Oxoglutarate (R10141, EC 2.6.1.98). Catalysed by UDP-2-acetamido-2-deoxy-ribo-hexuluronate aminotransferase: INR76_02155.
1,6-Anhydro-N-acetyl-beta-muramate => N-Acetylmuramic acid 6-phosphate. ATP + 1,6-Anhydro-N-acetyl-beta-muramate + H2O <=> ADP + N-Acetylmuramic acid 6-phosphate (R12755, EC 2.7.1.170). Catalysed by anhydro-N-acetylmuramic acid kinase: INR76_06870.
dTDP-4-oxo-6-deoxy-D-glucose => dTDP-4-amino-4,6-dideoxy-D-galactose. dTDP-4-amino-4,6-dideoxy-D-galactose + 2-Oxoglutarate <=> dTDP-4-oxo-6-deoxy-D-glucose + L-Glutamate (R04438, EC 2.6.1.59). Catalysed by dTDP-4-amino-4,6-dideoxygalactose transaminase: rffA (INR76_00315).
UDP-glucose => UDP-glucuronate. UDP-glucose + H2O + 2 NAD+ <=> UDP-glucuronate + 2 NADH + 2 H+ (R00286, EC 1.1.1.22). Catalysed by UDPglucose 6-dehydrogenase: INR76_03915.
UDP-N-acetyl-alpha-D-glucosamine <=> UDP-N-acetyl-D-mannosamine (R00420, EC 5.1.3.14). Catalysed by UDP-N-acetylglucosamine 2-epimerase (non-hydrolysing): wecB (INR76_03895), wecB (INR76_09955).
UDP-glucose <=> UDP-alpha-D-galactose (R00291, EC 5.1.3.2). Catalysed by UDP-glucose 4-epimerase: galE (INR76_02160).
alpha-D-Glucose 6-phosphate <=> D-Fructose 6-phosphate (R13199, EC 5.3.1.9). Catalysed by glucose-6-phosphate isomerase: pgi (INR76_10115).

## Modules complete in this genome
dTDP-L-Rha biosynthesis, Glc-1P => dTDP-L-Rha (M00793)
UDP-L-FucNAc biosynthesis, UDP-GlcNAc => UDP-L-FucNAc (M00923)
UDP-GalNAcA biosynthesis, UDP-GlcNAc => UDP-GalNAcA (M01036)
GDP-Man biosynthesis, Fru-6P => GDP-Man (M01000)
